Nucleotides in an organism or community that the file does not name
Subsystem of SRR9220227.asm1 (Gibbons-Lab/2021_microbiome_course_data), a genome-scale metabolic model of an organism or community that the file does not name. It holds 7 reactions and 7 genes.
The model file names no subsystems; reactions are grouped by the subsystem or pathway that their identifiers have in BiGG, VMH, KEGG or MetaCyc, so a group may be only a fragment of its pathway.

1. Adenylate kinase (d form)
   DAMP + DATP <=> 2 DADP  (cytosol)
   Genes: k141_671_100
   MetaNetX MNXR95454

2. 3'-Phospho-5'-adenylyl sulfate 3'-phosphohydrolase, EC 3.1.3.7
   H2O + 3'-Phosphoadenylyl sulfate => Adenosine 5'-phosphosulfate + Phosphate  (cytosol)
   Genes: k141_478_67
   KEGG R00508; MetaNetX MNXR96322

3. Adenylate kinase
   CMP + CTP <=> 2 CDP  (cytosol)
   Genes: k141_671_100
   MetaNetX MNXR96876

4. Adenylate kinase
   CTP + DCMP <=> CDP + DCDP  (cytosol)
   Genes: k141_671_100
   MetaNetX MNXR97054

5. Nucleoside-diphosphatase (dUDP), EC 3.6.1.23
   DUDP + H2O => DUMP + H+ + Phosphate  (cytosol)
   Genes: k141_335_84
   MetaNetX MNXR101932

6. Nucleoside-diphosphate kinase (ATP dIDP), EC 2.7.4.6
   ATP + DIDP; 2'-deoxyinosine-5'-diphosphate(3-) <=> ADP + DITP(4-)  (cytosol)
   Genes: k141_274_70
   Rhea 30939, 30940; KEGG R03530; MetaNetX MNXR101934

7. Sulfate adenylyltransferase, EC 2.7.7.4
   ATP + H+ + Sulfate => Adenosine 5'-phosphosulfate + Diphosphate  (cytosol)
   Genes: k141_244_75 or (k141_244_73 and k141_244_74)
   Rhea 18133, 18134; KEGG R00529; MetaNetX MNXR104240